Lactobacillus acetotolerans strain UBA4829 (Tjmoutinho/Lactobacillus), a genome-scale metabolic model of Lactobacillus acetotolerans: subsystems with one or two reactions
The model file names no subsystems; reactions are grouped by the subsystem or pathway that their identifiers have in BiGG, VMH, KEGG or MetaCyc, so a group may be only a fragment of its pathway.

Methane metabolism
- ATP + D-fructose-6-phosphate <-> ADP + H+ + D-fructose-1,6-bisphosphate in the cytosol. ATP:D-fructose-6-phosphate 1-phosphotransferase (EC 2.7.1.11), encoded by 1600_._19_._peg_._910 or (1600_._19_._peg_._290 or 1600_._19_._peg_._291).
- D-fructose-1,6-bisphosphate <-> Glycerone-phosphate + Glyceraldehyde3-phosphate in the cytosol. D-fructose-1,6-bisphosphate D-glyceraldehyde-3-phosphate-lyase (glycerone-phosphate-forming) (EC 4.1.2.13), encoded by 1600_._19_._peg_._628.

(aminomethyl)phosphonate degradation
- H2O + PPi -> 2 Phosphate + H+ in the cytosol. diphosphate phosphohydrolase (EC 3.6.1.1), encoded by 1600_._19_._peg_._6.

Vitamin B6 metabolism
- H2O + NAD + D-Erythrose4-phosphate -> NADH + 2 H+ + 4-Phosphoerythronate in the cytosol. D-erythrose 4-phosphate:NAD+ oxidoreductase (EC 1.2.1.72), encoded by 1600_._19_._peg_._390.
- L-Glutamine + Glyceraldehyde3-phosphate + D-Ribulose5-phosphate -> 3 H2O + Phosphate + Pyridoxal phosphate + L-Glutamate + H+ in the cytosol. Pyridoxal 5-phosphate synthase, no gene assigned.

beta-Alanine metabolism
- H2O + N-Acetyl-beta-alanine <-> Acetate + beta-Alanine in the cytosol. N-Acetyl-beta-alanine amidohydrolase (EC 3.5.1.21), encoded by 1600_._19_._peg_._445.

Phosphonate and phosphinate metabolism
- CTP + Ciliatine <-> PPi + H+ + CMPciliatine in the cytosol. CTP:ethanolamine-phosphate cytidylyltransferase (EC 2.7.7.14), encoded by 1600_._19_._peg_._1358.

Taurine and hypotaurine metabolism
- ATP + Acetate <-> ADP + Acetylphosphate in the cytosol. ATP:acetate phosphotransferase (EC 2.7.2.1, 2.7.2.15), encoded by 1600_._19_._peg_._54.
- Phosphate + Acetyl-CoA <-> CoA + Acetylphosphate in the cytosol. acetyl-CoA:phosphate acetyltransferase (EC 2.3.1.8), encoded by 1600_._19_._peg_._398.

pyruvate fermentation to opines
- H2O + NAD + beta-Alanopine <-> NADH + Pyruvate + H+ + beta-Alanine in the cytosol. N-(D-1-carboxyethyl)-beta-alanine:NAD+ oxidoreductase (beta-alanine-forming) (EC 1.5.1.26), encoded by 1600_._19_._peg_._411.

Phenylalanine metabolism
- NAD + CoA + Acetaldehyde <-> NADH + Acetyl-CoA + H+ in the cytosol. acetaldehyde:NAD+ oxidoreductase (CoA-acetylating) (EC 1.2.1.10), encoded by 1600_._19_._peg_._65.

Sphingolipid metabolism
- H2O + Sphingomyelin <-> H+ + Ceramide + Phosphocholine in the cytosol. Sphingomyelin cholinephosphohydrolase (EC 3.1.4.12), encoded by 1600_._19_._peg_._907.

fructan biosynthesis
- 2 Sucrose <-> D-Glucose + 1F-beta-D-Fructosylsucrose in the cytosol. sucrose:sucrose 1'-beta-D-fructosyltransferase (EC 2.4.1.99), encoded by 1600_._19_._peg_._200.

citrate lyase activation
- ATP + Dephospho-CoA <-> Adenine + 2'-(5''-triphosphoribosyl)-3'-dephospho-CoA in the cytosol. ATP:3'-dephospho-CoA 5-triphosphoribosyltransferase (EC 2.4.2.52, 2.7.8.25), encoded by 1600_._19_._peg_._85.

Clavulanic acid biosynthesis
- L-Arginine + Glyceraldehyde3-phosphate <-> Phosphate + H+ + L-N2-(2-Carboxyethyl)arginine in the cytosol. rxn03762 (EC 2.5.1.66), encoded by 1600_._19_._peg_._1081.

Riboflavin metabolism
- ATP + Riboflavin <-> ADP + FMN + H+ in the cytosol. ATP:riboflavin 5'-phosphotransferase (EC 2.7.1.26), encoded by 1600_._19_._peg_._68 and 1600_._19_._peg_._68.
- ATP + FMN -> PPi + FAD in the cytosol. ATP:FMN adenylyltransferase (EC 2.7.7.2), encoded by 1600_._19_._peg_._68 and 1600_._19_._peg_._68.

Carbon fixation in photosynthetic organisms
- Sedoheptulose 1,7-bisphosphate <-> Glycerone-phosphate + D-Erythrose4-phosphate in the cytosol. Sedoheptulose 1,7-bisphosphate D-glyceraldehyde-3-phosphate-lyase (EC 4.1.2.-, 4.1.2.13), encoded by 1600_._19_._peg_._628.

Histidine metabolism
- H2O + Anserine <-> beta-Alanine + 1-Methylhistidine in the cytosol. beta-Alanyl-N(pai)-methyl-L-histidine hydrolase (EC 3.4.13.20, 3.4.13.5), encoded by 1600_._19_._peg_._245.

Ether lipid metabolism
- CMP + 2 H+ + Plasmenylethanolamine <-> CDPethanolamine + 1-Alkenyl-2-acylglycerol in the cytosol. rxn07261 (EC 2.7.8.1), encoded by 1600_._19_._peg_._516.
- CDPethanolamine + 1-Alkyl-2-acylglycerol <-> CMP + 2 H+ + 1-Alkyl-2-acylglycerophosphoethanolamine in the cytosol. CDPethanolamine:1-alkyl-2-acylglycerol ethanolaminephosphotransferase (EC 2.7.8.1), encoded by 1600_._19_._peg_._516.

Lysine degradation
- 2-Oxo-6-aminocaproate -> H2O + H+ + delta1-Piperideine-2-carboxylate in the cytosol. 6-Amino-2-oxohexanoate cyclation, no gene assigned.
- H2O + NADP + Lysopine <-> NADPH + Pyruvate + L-Lysine + H+ in the cytosol. N2-(D-1-carboxylethyl)-L-lysine:NADP+ oxidoreductase (L-lysine-forming) (EC 1.5.1.16), encoded by 1600_._19_._peg_._1216.

Flavone and flavonol biosynthesis
- S-Adenosyl-L-methionine + Apigenin <-> S-Adenosyl-homocysteine + H+ + Acacetin in the cytosol. S-Adenosyl-L-methionine:5,7,4'-trihydroxyflavone 4'-O-methyltransferase (EC 2.1.1.75), encoded by 1600_._19_._peg_._789.

Butanoate metabolism
- ACTN <-> (S)-Acetoin in the cytosol. (R)-Acetoin racemase (EC 5.1.2.4), encoded by 1600_._19_._peg_._318.

Streptomycin biosynthesis
- ATP + Streptomycin <-> ADP + Streptomycin 6-phosphate in the cytosol. ATP:streptomycin 6-phosphotransferase (EC 2.7.1.72), encoded by 1600_._19_._peg_._290 or 1600_._19_._peg_._291.

rubber biosynthesis
- Isopentenyldiphosphate + Farnesyldiphosphate -> PPi + H+ + trans,trans,cis-Geranylgeranyl diphosphate in the cytosol. Farnesyl diphosphate:Isopentenyl diphosphate farnesyl cistransferase (EC 2.5.1.-), encoded by 1600_._19_._peg_._796.

Nitrogen metabolism
- 2 H2O + NH3 + 6 Cytochrome c3+ -> 8 H+ + Nitrite + 6 Cytochrome c2+ in the cytosol. ammonia:ferricytochrome-c oxidoreductase (EC 1.7.2.2), no gene assigned.
- H2O + NADP + Nitrite <-> NADPH + H+ + Nitrate in the cytosol. nitrite:NADP+ oxidoreductase (EC 1.7.1.2, 1.7.1.3), encoded by 1600_._19_._peg_._588.

sophoraflavanone G biosynthesis
- DMAPP + Leachianone G <-> PPi + H+ + Sophoraflavanone G in the cytosol. dimethylallyl-diphosphate:leachianone-G 2''-dimethylallyltransferase (EC 2.5.1.71), encoded by 1600_._19_._peg_._226.

Naphthalene degradation
- NAD + (2-Naphthyl)methanol <-> NADH + H+ + 2-Naphthaldehyde in the cytosol. (2-naphthyl)methanol:NAD+ oxidoreductase (EC 1.1.1.1), encoded by 1600_._19_._peg_._65.
- NAD + 1-Naphthalenemethanol <-> NADH + H+ + 1-Naphthaldehyde in the cytosol. 1-hydroxymethylnaphthalene:NAD+ oxidoreductase (EC 1.1.1.1), encoded by 1600_._19_._peg_._65.

Fatty Acid Degradation
- NAD + 1-Alcohol <-> NADH + H+ + RCHO in the cytosol. primary_alcohol:NAD+ oxidoreductase (EC 1.1.1.1, 1.1.1.71), encoded by 1600_._19_._peg_._65.

heterolactic fermentation
- NAD + 6-Phospho-D-gluconate <-> NADH + CO2 + D-Ribulose5-phosphate in the cytosol. rxn11040 (EC 1.1.1.343, 1.1.1.44), encoded by 1600_._19_._peg_._638.

ATP biosynthesis
- ADP [cytosol] + Phosphate [cytosol] + 4 H+ [extracellular] <-> H2O [cytosol] + ATP [cytosol] + 3 H+ [cytosol]. F(1)-ATPase (EC 3.6.3.14, 7.1.2.2), encoded by 1600_._19_._peg_._89 and 1600_._19_._peg_._90 and 1600_._19_._peg_._91 and 1600_._19_._peg_._92 and 1600_._19_._peg_._93.

D-Alanine metabolism
- L-Alanine <-> D-Alanine in the cytosol. alanine racemase (EC 5.1.1.1), encoded by 1600_._19_._peg_._451.
- ATP + 2 D-Alanine -> ADP + Phosphate + H+ + Ala-Ala in the cytosol. D-AlanineD-Alanine ligase (ADP-forming) (EC 6.3.2.4), no gene assigned.

Citrate cycle (TCA cycle)
- L-Malate <-> H2O + Fumarate in the cytosol. (S)-malate hydro-lyase (fumarate-forming) (EC 4.2.1.2), encoded by 1600_._19_._peg_._1371 or 1600_._19_._peg_._1372.

Lipopolysaccharide biosynthesis
- CTP + KDO -> PPi + H+ + CMP-KDO in the cytosol. CTP:3-deoxy-D-manno-octulosonate cytidylyltransferase (EC 2.7.7.38), encoded by 1600_._19_._peg_._797.

superpathway of methylglyoxal degradation
- D-Lactate + Ubiquinone-8 -> Pyruvate + Ubiquinol-8 in the cytosol. D-lactate dehydrogenase (EC 1.1.-.-, 1.1.2.4, 1.1.5.-), encoded by 1600_._19_._peg_._1036 or 1600_._19_._peg_._1225.

Carotenoid biosynthesis
- Violaxanthin <-> Neoxanthin in the cytosol. violaxanthin-neoxanthin isomerase (epoxide-opening) (EC 5.3.99.9), encoded by 1600_._19_._peg_._1075 or 1600_._19_._peg_._1076.
- 9'-cis-Neoxanthin <-> 9-cis-Violaxanthin in the cytosol. violaxanthin-neoxanthin isomerase (epoxide-opening) (EC 5.3.99.9), encoded by 1600_._19_._peg_._1075 or 1600_._19_._peg_._1076.

Metabolism of xenobiotics by cytochrome P450
- NADH + H+ + Chloral hydrate <-> H2O + NAD + Trichloroethanol in the cytosol. Trichloroethanol:NAD+ oxidoreductase (EC 1.1.1.1), encoded by 1600_._19_._peg_._65.

Glycerolipid metabolism
- ATP + Glycerol <-> ADP + H+ + Glycerol-3-phosphate in the cytosol. ATP:glycerol 3-phosphotransferase (EC 2.7.1.30), encoded by 1600_._19_._peg_._1103.
- NAD + Glycerol <-> NADH + H+ + D-Glyceraldehyde in the cytosol. Glycerol:NAD+ oxidoreductase (EC 1.1.1.-, 1.1.1.1, 1.1.1.21), encoded by 1600_._19_._peg_._65.

Ascorbate and aldarate metabolism
- Phosphate + H+ + GDP-L-galactose <-> GDP + L-Galactose 1-phosphate in the cytosol. rxn07493 (EC 2.7.7.-, 2.7.7.69), encoded by 1600_._19_._peg_._485 or 1600_._19_._peg_._960.

Glycosphingolipid biosynthesis - ganglio series
- CMP-N-acetylneuraminate + GM3 <-> CMP + H+ + GD3 in the cytosol. CMP-N-acetylneuraminate:alpha-N-acetylneuraminyl-2,3-beta-D-galactoside alpha-2,8-N-acetylneuraminyltransferase (EC 2.4.99.8), encoded by 1600_._19_._peg_._552.

Benzoate degradation
- H+ + 4-Carboxymuconolactone -> CO2 + 3-oxoadipate-enol-lactone in the cytosol. 4-Carboxymuconolactone carboxy-lyase (EC 4.1.1.44), encoded by 1600_._19_._peg_._1091.

vicianin bioactivation
- Mandelonitrile + Vicianose <-> H2O + (R)-Vicianin in the cytosol. rxn02604 (EC 3.2.1.119), encoded by 1600_._19_._peg_._1015.

Drug metabolism - other enzymes
- H2O + H+ + 5'-Deoxy-5-fluorocytidine <-> NH3 + Doxifluridine in the cytosol. 5'-deoxy-5-fluorocytidine aminohydrolase (EC 3.5.4.5), encoded by 1600_._19_._peg_._555.

C5-Branched dibasic acid metabolism
- CO2 + 2-Oxobutyrate <-> H+ + Methyloxaloacetate in the cytosol. methyloxaloacetate carboxy-lyase (2-oxobutanoate-forming) (EC 4.1.1.3), encoded by 1600_._19_._peg_._44.

Tyrosine metabolism
- O2 + 2 p-hydroxyphenylpyruvate <-> 2 CO2 + 2 4-Hydroxyphenylacetate in the cytosol. 4-Hydroxyphenylpyruvate:oxygen oxidoreductase (decarboxylating) (EC 1.2.3.13), encoded by 1600_._19_._peg_._637.
- NAD + 3,4-Dihydroxyphenylethyleneglycol <-> NADH + H+ + 3,4-Dihydroxymandelaldehyde in the cytosol. 3,4-Dihydroxyphenylethyleneglycol:NAD+ oxidoreductase (EC 1.1.1.1), encoded by 1600_._19_._peg_._65.

sedoheptulose bisphosphate bypass
- ATP + Sedoheptulose7-phosphate <-> ADP + H+ + Sedoheptulose 1,7-bisphosphate in the cytosol. ATP:Sedoheptulose 7-phosphate 1-phosphotransferase (EC 2.7.1.11), encoded by 1600_._19_._peg_._910 or (1600_._19_._peg_._290 or 1600_._19_._peg_._291).

pentose phosphate pathway (oxidative branch) I
- NADP + D-glucose-6-phosphate <-> NADPH + H+ + 6-phospho-D-glucono-1-5-lactone in the cytosol. D-glucose-6-phosphate:NADP+ 1-oxidoreductase (EC 1.1.1.363, 1.1.1.49), encoded by 1600_._19_._peg_._769.

Folate biosynthesis
- ATP + L-Glutamate + Dihydropteroate -> ADP + Phosphate + H+ + Dihydrofolate in the cytosol. 7,8-dihydropteroate:L-glutamate ligase (ADP-forming) (EC 6.3.2.12, 6.3.2.17), encoded by 1600_._19_._peg_._107 and 1600_._19_._peg_._107.
- ATP + L-Glutamate + Tetrahydrofolate -> ADP + Phosphate + H+ + THF-L-glutamate in the cytosol. Tetrahydrofolate:L-glutamate gamma-ligase (ADP-forming) (EC 6.3.2.17), encoded by 1600_._19_._peg_._107 and 1600_._19_._peg_._107.

glycine betaine biosynthesis IV (from glycine)
- S-Adenosyl-homocysteine + H+ + BET -> S-Adenosyl-L-methionine + Dimethylglycine in the cytosol. S-adenosyl-L-methionine:N,N-dimethylglycine N-methyltransferase (EC 2.1.1.-, 2.1.1.157, 2.1.1.161), no gene assigned.
- S-Adenosyl-homocysteine + H+ + Dimethylglycine -> S-Adenosyl-L-methionine + Sarcosine in the cytosol. S-adenosyl-L-methionine:sarcosine N-methyltransferase (EC 2.1.1.-, 2.1.1.156, 2.1.1.157), no gene assigned.

superpathway of ergosterol biosynthesis I
- NADP + 2 PPi + H+ + Supraene -> NADPH + 2 Farnesyldiphosphate in the cytosol. Squalene synthase (EC 2.5.1.21), no gene assigned.

poly(ribitol phosphate) wall teichoic acid biosynthesis I (B. subtilis)
- UDP-N-acetyl-D-mannosamine + Undecaprenyl diphospho N-acetyl-glucosamine -> UDP + N-Acetyl-beta-D-mannosaminyl-1,4-N-acetyl-D- glucosaminyldiphosphoundecaprenol in the cytosol. UDP-N-acetyl-D-mannosamine:N-acetyl-beta-D-glucosaminyldiphosphoundecaprenol beta-1,4-N-acetylmannosaminyltransferase (EC 2.4.1.187), no gene assigned.

L-isoleucine degradation I
- NAD + CoA + 3MOP -> NADH + CO2 + 2-Methylbutyryl-CoA in the cytosol. (S)-3-methyl-2-oxopentanoate:NAD+ 2-oxidoreductase (CoA-methylbutanoylating) (EC 1.2.1.-, 1.2.1.25), no gene assigned.

enterobacterial common antigen biosynthesis
- UDP-N-acetylglucosamine + Undecaprenylphosphate -> UMP + Undecaprenyl diphospho N-acetyl-glucosamine in the cytosol. UDP-N-acetyl-D-glucosamine:undecaprenyl-phosphate N-acetyl-D-glucosamine phosphotransferase (EC 2.7.8.33), no gene assigned.

superpathway of chorismate metabolism
- 1-4-Dihydroxy-2-naphthoate + Farnesylfarnesylgeraniol -> CO2 + PPi + 2-Demethylmenaquinol 8 in the cytosol. 1,4-dihydroxy-2-naphthoate octaprenyltransferase (EC 2.5.1.74), no gene assigned.
- S-Adenosyl-L-methionine + 2-Demethylmenaquinol 8 -> S-Adenosyl-homocysteine + H+ + Menaquinol 8 in the cytosol. S-adenosylmethione:2-demthylmenaquinole methyltransferase (menaquinone 8) (EC 2.1.1.163), no gene assigned.

Valine, leucine and isoleucine degradation
- 2-Oxoglutarate + L-Isoleucine -> L-Glutamate + 3MOP in the cytosol. L-Isoleucine:2-oxoglutarate aminotransferase (EC 2.6.1.42), no gene assigned.
- 2-Oxoglutarate + L-Leucine -> L-Glutamate + 4MOP in the cytosol. L-Leucine:2-oxoglutarate aminotransferase (EC 2.6.1.42, 2.6.1.6, 2.6.1.67), no gene assigned.

L-leucine degradation I
- NAD + CoA + 4MOP -> NADH + CO2 + Isovaleryl-CoA in the cytosol. 4-methyl-2-oxopentanoate:NAD+ oxidoreductase (CoA-mehtylpropanoylating) (EC 1.2.1.25), no gene assigned.

trehalose biosynthesis I
- UDP + Trehalose 6-phosphate -> UDP-glucose + D-glucose-6-phosphate in the cytosol. UDPglucose:D-glucose-6-phosphate 1-alpha-D-glucosyltransferase (EC 2.4.1.15), no gene assigned.